One subsystem of Lactobacillus plantarum strain PC520 (Tjmoutinho/Lactobacillus), a genome-scale metabolic model of Lactiplantibacillus plantarum: 8 reactions and 7 genes.
The model file names no subsystems; reactions are grouped by the subsystem or pathway that their identifiers have in BiGG, VMH, KEGG or MetaCyc, so a group may be only a fragment of its pathway.

1. D-ribulose 5-phosphate formate-lyase (L-3,4-dihydroxybutan-2-one 4-phosphate-forming), EC 4.1.99.12
   D-Ribulose5-phosphate => Formate + H+ + 3-4-dihydroxy-2-butanone4-phosphate  (cytosol)
   Genes: (1590_._289_._peg_._1500 or 1590_._289_._peg_._2122) and (1590_._289_._peg_._1500 or 1590_._289_._peg_._2122)

2. 5-amino-6-(D-ribitylamino)uracil butanedionetransferase, EC 2.5.1.78
   4--1-D-Ribitylamino-5-aminouracil + 3-4-dihydroxy-2-butanone4-phosphate <=> 2 H2O + Phosphate + H+ + 6-7-Dimethyl-8--1-D-ribityllumazine  (cytosol)
   Genes: 1590_._289_._peg_._1499

3. 6,7-Dimethyl-8-(1-D-ribityl)lumazine:6,7-dimethyl-8-(1-D-ribityl)lumazine 2,3-butanediyltransferase, EC 2.5.1.9
   H+ + 2 6-7-Dimethyl-8--1-D-ribityllumazine => Riboflavin + 4--1-D-Ribitylamino-5-aminouracil  (cytosol)
   Genes: 1590_._289_._peg_._1501

4. ATP:riboflavin 5'-phosphotransferase, EC 2.7.1.26
   ATP + Riboflavin <=> ADP + FMN + H+  (cytosol)
   Genes: (1590_._289_._peg_._1248 or 1590_._289_._peg_._129) and (1590_._289_._peg_._1248 or 1590_._289_._peg_._129)

5. ATP:FMN adenylyltransferase, EC 2.7.7.2
   ATP + FMN => PPi + FAD  (cytosol)
   Genes: (1590_._289_._peg_._1248 or 1590_._289_._peg_._129) and (1590_._289_._peg_._1248 or 1590_._289_._peg_._129)

6. GTP 7,8-8,9-dihydrolase (diphosphate-forming), EC 3.5.4.25
   3 H2O + GTP => PPi + Formate + 3 H+ + 2,5-Diamino-6-(5'-phosphoribosylamino)-4-pyrimidineone  (cytosol)
   Genes: 1590_._289_._peg_._1500 or 1590_._289_._peg_._2122

7. 2,5-Diamino-6-hydroxy-4-(5-phosphoribosylamino)-pyrimidine 2-aminohydrolase, EC 3.5.4.26
   H2O + H+ + 2,5-Diamino-6-(5'-phosphoribosylamino)-4-pyrimidineone => NH3 + 5-Amino-6--5-phosphoribosylaminouracil  (cytosol)
   Genes: 1590_._289_._peg_._1502 and 1590_._289_._peg_._1502

8. 5-amino-6-(5-phosphoribitylamino)uracil:NADP+ 1'-oxidoreductase, EC 1.1.1.193
   NADP + 5-Amino-6--5-phosphoribitylaminouracil <=> NADPH + H+ + 5-Amino-6--5-phosphoribosylaminouracil  (cytosol)
   Genes: 1590_._289_._peg_._1502 or 1590_._289_._peg_._1502

Subsystem: Riboflavin metabolism